One subsystem of AGORA2 Bacillus cereus R309803, a genome-scale metabolic model of Bacillus cereus R309803, version 2.01: 11 reactions and 17 genes.

- Acetyl-CoA + L-glutamate -> N-acetyl-L-glutamate(2-) + CoA + H+ in the cytosol. N-acetylglutamate synthase (EC 2.3.1.1), encoded by 526968.3.4202_19_1.peg or 526968.3.4202_19_1.peg.
- N(2)-acetyl-L-ornithine + H2O <-> Acetate + Ornithine in the cytosol. Acetylornithine deacetylase, reversible (EC 3.5.1.14, 3.5.1.16), encoded by 526968.3.1003_14.peg or 526968.3.4204_8.peg or 526968.3.5277_14.peg.
- L-citrulline + H2O + 2 H+ <-> CO2 + Ammonium + Ornithine in the cytosol. L Citrulline N5 carbamoyldihydrolase, encoded by BCERE0009_RS17320 or WP_000337614.1.
- L-arginine + Glycine <-> guanidinoacetic acid + Ornithine in the cytosol. Glycine Amidinotransferase, Cytosolic (EC 2.1.4.1), encoded by BCERE0009_RS02930 or BCERE0009_RS15320.
- Carbamoyl phosphate + Ornithine <-> L-citrulline + H+ + phosphate in the cytosol. ornithine carbamoyltransferase (EC 2.1.3.3), encoded by 526968.3.4205_21.peg.
- H+ + Ornithine -> CO2 + Putrescine in the cytosol. Ornithine Decarboxylase (EC 4.1.1.17), encoded by WP_000280655.1 or BCERE0009_RS07065.
- S-Adenosylmethioninamine + Putrescine -> 5-Methylthioadenosine + H+ + Spermidine in the cytosol. Spermidine Synthase (EC 2.5.1.16), encoded by BCERE0009_RS25360 or WP_000424696.1.
- 2-acetamido-5-oxopentanoate + NADP+ + phosphate <-> N-acetyl-L-gamma-glutamyl phosphate(3-) + H+ + NADPH in the cytosol. N-acetyl-g-glutamyl-phosphate reductase (EC 1.2.1.38), encoded by 526968.3.4203_5.peg.
- L-arginine + H2O -> Ornithine + Urea in the cytosol. Arginase (EC 3.5.3.1), encoded by BCERE0009_RS01055 or WP_000711585.1.
- L-Glutamate 5-semialdehyde -> 1-Pyrroline-5-carboxylate + H2O + H+ in the cytosol. L-Glutamate 5-Semialdehyde Dehydratase (Spontaneous), no gene assigned.
- L-glutamine + Pyruvate -> 2-oxoglutaramate + L-alanine in the cytosol. L-Glutamine:Pyruvate Aminotransferase (EC 2.6.1.15), encoded by WP_000910178.1.

Genes: 526968.3.4202_19_1.peg, 526968.3.1003_14.peg, 526968.3.4204_8.peg, 526968.3.5277_14.peg, 526968.3.4203_5.peg, BCERE0009_RS01055, WP_000711585.1, BCERE0009_RS17320, WP_000337614.1, BCERE0009_RS02930, BCERE0009_RS15320, 526968.3.4205_21.peg, WP_000280655.1, BCERE0009_RS07065, BCERE0009_RS25360, WP_000424696.1, WP_000910178.1

Subsystem: Urea cycle